One subsystem of AGORA2 Blautia nov ERR2230075, a genome-scale metabolic model of Blautia nov ERR2230075, version 2.01: 4 reactions and 2 genes.

reaction | equation | compartment | EC | gene rule | PMID
Myo-Inositol 1-Phosphatase | H2O + 1D-myo-inositol 1-phosphate(2-) => myo-inositol + phosphate | cytosol | 3.1.3.25 | ERR2230075.contigs.RAST.CDS.3128 | -
inositol 2 dehydrogenase | myo-inositol + NAD+ => 2-Inosose + H+ + NADH | cytosol | 1.1.1.18 | ERR2230075.contigs.RAST.CDS.3983 | -
Myo-Inositol 3-Phosphatase | H2O + 1D-myo-inositol 3-phosphate(2-) => myo-inositol + phosphate | cytosol | 3.1.3.25 | ERR2230075.contigs.RAST.CDS.3128 | -
Myo-Inositol 4-Phosphatase | H2O + 1D-myo-inositol 4-phosphate(2-) => myo-inositol + phosphate | cytosol | 3.1.3.25 | ERR2230075.contigs.RAST.CDS.3128 | -

Subsystem: Inositol phosphate metabolism